Glycine, serine and threonine metabolism in Dakarella massiliensis
Subsystem of 1506471.0 (lanl/friendlyNets), a genome-scale metabolic model of Dakarella massiliensis. It holds 18 reactions and 15 genes.
The model file names no subsystems; reactions are grouped by the subsystem or pathway that their identifiers have in BiGG, VMH, KEGG or MetaCyc, so a group may be only a fragment of its pathway.

1. ATP:L-aspartate 4-phosphotransferase (rxn00337_c0), EC 2.7.2.4
   ATP + L-Aspartate ⇌ 4-Phospho-L-aspartate + ADP  (cytosol)
   Genes: WP_022443531.1

2. L-Aspartate-4-semialdehyde:NADP+ oxidoreductase (phosphorylating) (rxn01643_c0), EC 1.2.1.11
   NADPH + H+ + 4-Phospho-L-aspartate → NADP + Phosphate + L-Aspartate4-semialdehyde  (cytosol)
   Genes: WP_022443571.1

3. L-Homoserine:NAD+ oxidoreductase (rxn01301_c0), EC 1.1.1.3
   L-Homoserine + NAD ⇌ NADH + H+ + L-Aspartate4-semialdehyde  (cytosol)
   Genes: WP_049687284.1

4. L-Homoserine:NADP+ oxidoreductase (rxn01302_c0), EC 1.1.1.3
   NADP + L-Homoserine ⇌ NADPH + H+ + L-Aspartate4-semialdehyde  (cytosol)
   Genes: WP_049687284.1

5. ATP:(R)-glycerate 3-phosphotransferase (rxn01102_c0), EC 2.7.1.31
   Glycerate + ATP → 3-Phosphoglycerate + ADP + H+  (cytosol)
   Genes: WP_049686787.1

6. 3-Phospho-D-glycerate:NAD+ 2-oxidoreductase (rxn01101_c0), EC 1.1.1.95
   NAD + 3-Phosphoglycerate ⇌ 3-Phosphonooxypyruvate + NADH + H+  (cytosol)
   Genes: WP_022442786.1

7. 3-Phosphoserine:2-oxoglutarate aminotransferase (rxn02914_c0), EC 2.6.1.52
   2-Oxoglutarate + phosphoserine ⇌ L-Glutamate + 3-Phosphonooxypyruvate  (cytosol)
   Genes: WP_049686642.1

8. ATP:L-homoserine O-phosphotransferase (rxn01300_c0), EC 2.7.1.39
   ATP + L-Homoserine → O-Phospho-L-homoserine + ADP + H+  (cytosol)
   Genes: WP_022443593.1

9. O-phospho-L-homoserine phosphate-lyase (adding water;L-threonine-forming) (rxn01069_c0), EC 4.2.3.1, 4.2.99.2
   H2O + O-Phospho-L-homoserine → Phosphate + L-Threonine  (cytosol)
   Genes: WP_232422098.1

10. L-threonine ammonia-lyase (2-oxobutanoate-forming) (rxn00737_c0), EC 4.3.1.19
   L-Threonine → 2-Oxobutyrate + NH3  (cytosol)
   Genes: WP_022443112.1

11. L-threonine acetaldehyde-lyase (glycine-forming) (rxn00541_c0), EC 4.1.2.5
   L-Threonine ⇌ Glycine + Acetaldehyde  (cytosol)
   Genes: WP_022443725.1

12. 5,10-Methylenetetrahydrofolate:glycine hydroxymethyltransferase (rxn00692_c0), EC 2.1.2.1
   5-10-Methylenetetrahydrofolate + H2O + Glycine ⇌ Tetrahydrofolate + L-Serine  (cytosol)
   Genes: WP_049687403.1

13. L-serine ammonia-lyase (rxn00165_c0), EC 4.2.1.13, 4.3.1.17, 4.3.1.19
   L-Serine → Pyruvate + NH3  (cytosol)
   Genes: WP_022443112.1 or (WP_049686634.1 and WP_049686634.1)

14. L-serine hydro-lyase [adding 1-C-(indol-3-yl)glycerol 3-phosphate; L-tryptophan and glyceraldehyde-3-phosphate-forming] (rxn01964_c0), EC 4.2.1.20
   L-Serine + Indoleglycerol phosphate → H2O + L-Tryptophan + Glyceraldehyde3-phosphate  (cytosol)
   Genes: WP_022443283.1 and WP_022443284.1

15. L-serine hydro-lyase (adding homocysteine; L-cystathionine-forming) (rxn15167_c0), EC 4.2.1.22
   L-Serine + Homocysteine → (2R)-2-azaniumyl-4-{[(2R)-2-azaniumyl-2-carboxylatoethyl]sulfanyl}butanoate + H2O  (cytosol)

16. CYSTAGLY-RXN (rxn30633_c0)
   H2O + (2R)-2-azaniumyl-4-{[(2R)-2-azaniumyl-2-carboxylatoethyl]sulfanyl}butanoate → NH3 + L-Cysteine + 2-Oxobutyrate  (cytosol)

17. L-Allothreonine acetaldehyde-lyase (rxn04142_c0), EC 4.1.2.48, 4.1.2.49, 4.1.2.5
   L-Allothreonine ⇌ Glycine + Acetaldehyde  (cytosol)
   Genes: WP_022443725.1

18. O-phospho-L-serine phosphohydrolase (rxn00420_c0), EC 3.1.3.3
   phosphoserine + H2O → Phosphate + L-Serine  (cytosol)
   Genes: WP_049687086.1

Genes: WP_022443112.1, WP_049686634.1, WP_022443531.1, WP_049686787.1, WP_049687403.1, WP_049687284.1, WP_022443571.1, WP_022443593.1, WP_049687086.1, WP_232422098.1, WP_022442786.1, WP_022443725.1, WP_022443283.1, WP_022443284.1, WP_049686642.1